Transport, extracellular in Bacteroides plebeius DSM 17135
Subsystem of EMBL GEMs Bacteroides plebeius DSM 17135, a genome-scale metabolic model of Bacteroides plebeius DSM 17135. It holds 40 reactions and 18 genes.
The model file names no subsystems; reactions are grouped by the subsystem or pathway that their identifiers have in BiGG, VMH, KEGG or MetaCyc, so a group may be only a fragment of its pathway.

reaction | equation | compartment | EC | gene rule | PMID
Acetaldehyde reversible transport | Acetaldehyde [extracellular space] <=> Acetaldehyde [cytosol] | several | - | none (spontaneous) | -
Adenine transport in via proton symport | Adenine [extracellular space] + H+ [extracellular space] => Adenine [cytosol] + H+ [cytosol] | several | - | BACPLE_RS06305 [WP_007559979_1] | -
L alanine reversible transport via proton symport | L-Alanine [extracellular space] + H+ [extracellular space] <=> L-Alanine [cytosol] + H+ [cytosol] | several | - | BACPLE_RS15015 [WP_007563485_1] | -
D arabinose reversible transport | D Arabinose [extracellular space] <=> D Arabinose [cytosol] | several | - | - | -
L arganine reversible transport via proton symport | L-Arginine [extracellular space] + H+ [extracellular space] => L-Arginine [cytosol] + H+ [cytosol] | several | - | BACPLE_RS05875 [WP_007559804_1] | -
L-asparate transport via proton symport (3 H) | L-Aspartate [extracellular space] + 3 H+ [extracellular space] => L-Aspartate [cytosol] + 3 H+ [cytosol] | several | - | BACPLE_RS15060 [WP_007563495_1] | -
Benzoate transport (diffusion) | Benzoate [extracellular space] <=> Benzoate [cytosol] | several | - | none (spontaneous) | -
Choline transport via proton symport | Choline [extracellular space] + H+ [extracellular space] <=> Choline [cytosol] + H+ [cytosol] | several | - | - | -
CO2 transporter via diffusion | CO2 [extracellular space] <=> CO2 [cytosol] | several | - | none (spontaneous) | -
Deoxyadenosine transport in via proton symport | Deoxyadenosine [extracellular space] + H+ [extracellular space] => Deoxyadenosine [cytosol] + H+ [cytosol] | several | - | BACPLE_RS03145 [WP_007558874_1] | -
Deoxycytidine transport in via proton symport | Deoxycytidine [extracellular space] + H+ [extracellular space] => Deoxycytidine [cytosol] + H+ [cytosol] | several | - | BACPLE_RS03145 [WP_007558874_1] | -
Deoxyguanosine transport in via proton symport | Deoxyguanosine [extracellular space] + H+ [extracellular space] => Deoxyguanosine [cytosol] + H+ [cytosol] | several | - | BACPLE_RS03145 [WP_007558874_1] | -
Deoxyinosine transport in via proton symport | Deoxyinosine [extracellular space] + H+ [extracellular space] => Deoxyinosine [cytosol] + H+ [cytosol] | several | - | BACPLE_RS03145 [WP_007558874_1] | -
Deoxyuridine transport in via proton symport | Deoxyuridine [extracellular space] + H+ [extracellular space] => Deoxyuridine [cytosol] + H+ [cytosol] | several | - | BACPLE_RS03145 [WP_007558874_1] | -
Ethanolamine transport via diffusion  extracellular | Ethanolamine [extracellular space] <=> Ethanolamine [cytosol] | several | - | - | -
L-fucose transport via proton symport | L-Fucose [extracellular space] + H+ [extracellular space] <=> L-Fucose [cytosol] + H+ [cytosol] | several | - | fucP [WP_007560929_1] | -
Fumarate transport via proton symport (3 H) | Fumarate [extracellular space] + 3 H+ [extracellular space] => Fumarate [cytosol] + 3 H+ [cytosol] | several | - | BACPLE_RS15060 [WP_007563495_1] | -
D-glucose transport in via proton symport | D-Glucose [extracellular space] + H+ [extracellular space] => D-Glucose [cytosol] + H+ [cytosol] | several | - | BACPLE_RS10535 [WP_007561670_1] | -
Glycolate transport via proton symport, reversible | Glycolate [extracellular space] + H+ [extracellular space] <=> Glycolate [cytosol] + H+ [cytosol] | several | - | - | -
Guanosine transport in via proton symport | Guanosine [extracellular space] + H+ [extracellular space] => Guanosine [cytosol] + H+ [cytosol] | several | - | BACPLE_RS03145 [WP_007558874_1] | -
Guanine reversible transport via proton symport | Guanine [extracellular space] + H+ [extracellular space] => Guanine [cytosol] + H+ [cytosol] | several | - | BACPLE_RS06305 [WP_007559979_1] or BACPLE_RS11370 [WP_081458128_1] | -
H2O transport via diffusion | H2O [extracellular space] <=> H2O [cytosol] | several | - | BACPLE_RS02165 [WP_040312373_1] (can also be spontaneous) | -
H2St | Hydrogen sulfide [extracellular space] <=> Hydrogen sulfide [cytosol] | several | - | none (spontaneous) | -
Hypoxanthine reversible transport via proton symport | H+ [extracellular space] + Hypoxanthine [extracellular space] => H+ [cytosol] + Hypoxanthine [cytosol] | several | - | BACPLE_RS11370 [WP_081458128_1] | -
Potassium reversible transport  via proton symport | H+ [extracellular space] + Potassium [extracellular space] => H+ [cytosol] + Potassium [cytosol] | several | - | BACPLE_RS14960 [WP_005944366_1] or BACPLE_RS01220 [WP_007558135_1] or BACPLE_RS12190 [WP_007562353_1] | -
Lactose transport via proton symport | H+ [extracellular space] + Lactose [extracellular space] <=> H+ [cytosol] + Lactose [cytosol] | several | - | - | -
Malate transport via proton symport (3 H) | 3 H+ [extracellular space] + L-Malate [extracellular space] => 3 H+ [cytosol] + L-Malate [cytosol] | several | - | BACPLE_RS15060 [WP_007563495_1] | -
Melibiose transport in via symport | H+ [extracellular space] + Melibiose [extracellular space] => H+ [cytosol] + Melibiose [cytosol] | several | - | - | -
Sodium proton antiporter  HNA is 11 | Sodium [cytosol] + H+ [extracellular space] => H+ [cytosol] + Sodium [extracellular space] | several | - | BACPLE_RS01240 [WP_007558142_1] or BACPLE_RS01810 [WP_007558382_1] | -
Ammonia reversible transport | Ammonium [extracellular space] <=> Ammonium [cytosol] | several | - | BACPLE_RS10180 [WP_007561541_1] (can also be spontaneous) | -
NMN permease | NMN [extracellular space] => NMN [cytosol] | several | - | pnuC [WP_040312331_1] | -
NO transport (diffusion) | Nitric oxide [extracellular space] <=> Nitric oxide [cytosol] | several | - | - | -
O2 transport  diffusion | O2 [extracellular space] <=> O2 [cytosol] | several | - | none (spontaneous) | -
L proline reversible transport via proton symport | H+ [extracellular space] + L-Proline [extracellular space] <=> H+ [cytosol] + L-Proline [cytosol] | several | - | WP_007559345.1 | -
Na+/Proline-L symporter | Sodium [extracellular space] + L-Proline [extracellular space] => Sodium [cytosol] + L-Proline [cytosol] | several | - | WP_007559345.1 | -
SO4t4 2 | 2 Sodium [extracellular space] + Sulfate [extracellular space] => 2 Sodium [cytosol] + Sulfate [cytosol] | several | - | BACPLE_RS05885 [WP_007559808_1] | -
Spermidine transport out via proton antiport | Spermidine [cytosol] + H+ [extracellular space] => H+ [cytosol] + Spermidine [extracellular space] | several | - | - | -
Succintate transport via proton symport (3 H) | 3 H+ [extracellular space] + Succinate [extracellular space] => 3 H+ [cytosol] + Succinate [cytosol] | several | - | BACPLE_RS15060 [WP_007563495_1] | -
Uridine transport in via proton symport | H+ [extracellular space] + Uridine [extracellular space] => H+ [cytosol] + Uridine [cytosol] | several | - | BACPLE_RS03145 [WP_007558874_1] | -
Xanthosine transport in via proton symport | H+ [extracellular space] + Xanthosine [extracellular space] <=> H+ [cytosol] + Xanthosine [cytosol] | several | - | BACPLE_RS03145 [WP_007558874_1] | -